777.26 (emmamglass/PATHGENN): Selenocompound metabolism
Organism: Coxiella burnetii
5 reactions and 15 genes.
The model file names no subsystems; reactions are grouped by the subsystem or pathway that their identifiers have in BiGG, VMH, KEGG or MetaCyc, so a group may be only a fragment of its pathway.
Gene identifiers with a prefix, such as cbu:CBU_2025, appear to be sequence matches in KEGG and can belong to other species.

- Selenocystathionine + H2O ⇌ Selenohomocysteine + NH3 + Pyruvate in the cytosol. Selenocystathionine L-homocysteine-lyase (deaminating) (EC 4.4.1.8), encoded by cbu:CBU_2025.
- 5-Methyltetrahydropteroyltri-L-glutamate + Selenohomocysteine ⇌ Tetrahydropteroyltri-L-glutamate + Selenomethionine in the cytosol. 5-methyltetrahydropteroyltri-L-glutamate:L-selenohomocysteine Se-methyltransferase (EC 2.1.1.13, 2.1.1.14), encoded by cbu:CBU_2048.
- Selenate + ATP ⇌ PPi + Adenylylselenate in the cytosol. ATP:selenate adenylyltransferase (EC 2.7.7.4), encoded by pmob:HG718_01310 or nio:NITINOP_1277 or pagc:BEE12_02805 or sno:Snov_3279 or rpd:RPD_1153 or cbu:CBU_0700 or rpe:RPE_1761 or pga:PGA1_c24800.
- Selenite + 3 NADPH + 4 H+ ⇌ 3 H2O + 3 NADP + Selenide in the cytosol. Hydrogen selenide:NADP+ oxidoreductase (EC 1.8.1.-, 1.8.1.9), encoded by aai:AARI_17790 or rop:ROP_71870 or cbu:CBU_1193 or chy:CHY_0560 or ipo:Ilyop_2474.
- Methylselenic acid + 2 NADPH + 3 H+ ⇌ Methaneselenol + 2 H2O + 2 NADP in the cytosol. methaneselenol:NADP+ oxidoreductase (EC 1.8.1.9), encoded by aai:AARI_17790 or rop:ROP_71870 or cbu:CBU_1193 or chy:CHY_0560 or ipo:Ilyop_2474.

Genes: cbu:CBU_2025, pmob:HG718_01310, nio:NITINOP_1277, pagc:BEE12_02805, sno:Snov_3279, rpd:RPD_1153, cbu:CBU_0700, rpe:RPE_1761, pga:PGA1_c24800, aai:AARI_17790, rop:ROP_71870, cbu:CBU_1193, chy:CHY_0560, ipo:Ilyop_2474, cbu:CBU_2048